One subsystem of Lactobacillus namurensis str. Chizuka 01 (Tjmoutinho/Lactobacillus), a genome-scale metabolic model of Levilactobacillus namurensis str. Chizuka 01: 9 reactions and 8 genes.
The model file names no subsystems; reactions are grouped by the subsystem or pathway that their identifiers have in BiGG, VMH, KEGG or MetaCyc, so a group may be only a fragment of its pathway.

1. Succinate-semialdehyde:NADP+ oxidoreductase, EC 1.2.1.16, 1.2.1.79
   H2O + NADP + 4-Oxobutanoate => NADPH + Succinate + 2 H+  (cytosol)
   Genes: 1302286_._3_._peg_._1530

2. N-Acetyl-L-aspartate amidohydrolase, EC 3.5.1.15
   H2O + N-Acetyl-L-aspartate <=> Acetate + L-Aspartate  (cytosol)
   Genes: 1302286_._3_._peg_._1411

3. L-aspartate:L-glutamine amido-ligase (AMP-forming), EC 6.3.5.4
   H2O + ATP + L-Aspartate + L-Glutamine => PPi + AMP + L-Glutamate + 2 H+ + L-Asparagine  (cytosol)
   Genes: 1302286_._3_._peg_._22

4. L-Glutamate:ammonia ligase (ADP-forming), EC 6.3.1.2
   ATP + NH3 + L-Glutamate => ADP + Phosphate + L-Glutamine + H+  (cytosol)
   Genes: 1302286_._3_._peg_._519

5. L-Aspartate:2-oxoglutarate aminotransferase, EC 2.6.1.1
   2-Oxoglutarate + L-Aspartate <=> L-Glutamate + Oxaloacetate  (cytosol)
   Genes: 1302286_._3_._peg_._419

6. L-Asparagine amidohydrolase, EC 3.5.1.1, 3.5.1.38
   H2O + L-Asparagine => NH3 + L-Aspartate  (cytosol)
   Genes: 1302286_._3_._peg_._748

7. L-Aspartate:ammonia ligase (AMP-forming), EC 6.3.1.1, 6.3.5.4
   ATP + NH3 + L-Aspartate => PPi + AMP + 2 H+ + L-Asparagine  (cytosol)
   Genes: 1302286_._3_._peg_._1967

8. Succinate-semialdehyde:NAD+ oxidoreductase, EC 1.2.1.16, 1.2.1.24
   H2O + NAD + 4-Oxobutanoate => NADH + Succinate + 2 H+  (cytosol)
   Genes: 1302286_._3_._peg_._1530

9. Carbon-dioxide:ammonia ligase (ADP-forming,carbamate-phosphorylating), EC 6.3.4.16, 6.3.4.16-
   H2O + 2 ATP + CO2 + NH3 <=> 2 ADP + Phosphate + 3 H+ + Carbamoylphosphate  (cytosol)
   Genes: 1302286_._3_._peg_._2022

Subsystem: Alanine, aspartate and glutamate metabolism